Starch and sucrose metabolism in an organism or community that the file does not name
Subsystem of sbicolor_plastidial_model_duplicated (samseaver/omic_amn_mm), a genome-scale metabolic model of an organism or community that the file does not name. It holds 3 reactions and 9 genes.
The model file names no subsystems; reactions are grouped by the subsystem or pathway that their identifiers have in BiGG, VMH, KEGG or MetaCyc, so a group may be only a fragment of its pathway.

reaction | equation | compartment | EC | gene rule | PMID
R06088 | Sucrose + H2O -> ALPHA-D-GLUCOSE + FRUCTOSE | d0 | 3.2.1.20, 3.2.1.26, 3.2.1.48 | Sobic.004G163800 | -
ATP:D-fructose 6-phosphotransferase | ATP + FRUCTOSE -> ADP + H+ + 6-O-phosphonato-beta-D-fructofuranose | d0 | 2.7.1.1, 2.7.1.4 | Sobic.010G095000 | -
UDP-D-glucuronate carboxy-lyase | H+ + UDPglucuronate -> UDP-xylose + CO2 | d0 | 4.1.1.35 | Sobic.003G149500 or Sobic.009G112600 or Sobic.001G414650 or Sobic.001G376501 or Sobic.001G418100 or Sobic.003G348800 or Sobic.003G442300 | -

Genes: Sobic.004G163800, Sobic.010G095000, Sobic.003G149500, Sobic.009G112600, Sobic.001G414650, Sobic.001G376501, Sobic.001G418100, Sobic.003G348800, Sobic.003G442300